EMBL GEMs Olegusella massiliensis KHD7: Energy Metabolism
Organism: Olegusella massiliensis KHD7
4 reactions and 5 genes.
The model file names no subsystems; reactions are grouped by the subsystem or pathway that their identifiers have in BiGG, VMH, KEGG or MetaCyc, so a group may be only a fragment of its pathway.

reaction | equation | compartment | EC | gene rule | PMID
FERIRDe: Quinon:iron(III) oxidoreductase | 2 Fe3+ [extracellular space] + Ubiquinol [cytosol] → 2 Fe2+ [extracellular space] + 2 H+ [extracellular space] + Ubiquinone [cytosol] | several | - | - | -
NADHDH: NADH dehydrogenase | 3 H+ [cytosol] + NADH [cytosol] + Ubiquinone [cytosol] → NAD+ [cytosol] + 2 H+ [extracellular space] + Ubiquinol [cytosol] | several | - | WP_068539661.1 | -
RDXR: Rubredoxin oxidoreductase | NADH + 2 Rubredoxin oxidized → H+ + NAD+ + 2 Rubredoxin reduced | cytosol | - | (WP_021735716.1 and WP_068539648.1) or (WP_068539648.1 and WP_082911243.1) | -
ROO: Rubredoxin oxygen reductase | 4 H+ + O2 + 4 Rubredoxin reduced → 2 H2O + 4 Rubredoxin oxidized | cytosol | - | (WP_021735716.1 and WP_068540239.1) or (WP_068540239.1 and WP_082911243.1) | -

Genes: WP_068539661.1, WP_021735716.1, WP_068539648.1, WP_082911243.1, WP_068540239.1